Transport, Outer Membrane Porin in Escherichia coli SMS-3-5 (part 2 of 2)
Subsystem of iEcSMS35_1347 (USDBioinformatics/SBML2DB), a genome-scale metabolic model of Escherichia coli SMS-3-5. It holds 291 reactions and 9 genes.
The model file names no subsystems; reactions are grouped by the subsystem or pathway that their identifiers have in BiGG, VMH, KEGG or MetaCyc, so a group may be only a fragment of its pathway.

145. Glycine betaine transport via diffusion (extracellular to periplasm)
   Glycine betaine [extracellular space] ⇌ Glycine betaine [periplasm]
   Genes: ompN [EcSMS35_1776] or phoE [EcSMS35_0295] or ompF [EcSMS35_2191] or ompC [EcSMS35_2364]

146. Glycerol-2-phosphate transport via diffusion (extracellular to periplasm)
   Glycerol 2-phosphate [extracellular space] ⇌ Glycerol 2-phosphate [periplasm]
   Genes: ompF [EcSMS35_2191] or ompC [EcSMS35_2364] or phoE [EcSMS35_0295] or ompN [EcSMS35_1776]

147. Glycerol-3-phosphate transport via diffusion (extracellular to periplasm)
   Glycerol 3-phosphate [extracellular space] ⇌ Glycerol 3-phosphate [periplasm]
   Genes: ompN [EcSMS35_1776] or phoE [EcSMS35_0295] or ompF [EcSMS35_2191] or ompC [EcSMS35_2364]

148. D-glycerate transport via diffusion (extracellular to periplasm)
   (R)-Glycerate [extracellular space] ⇌ (R)-Glycerate [periplasm]
   Genes: ompN [EcSMS35_1776] or phoE [EcSMS35_0295] or ompF [EcSMS35_2191] or ompC [EcSMS35_2364]

149. glycolate transport via diffusion (extracellular to periplasm)
   Glycolate [extracellular space] ⇌ Glycolate [periplasm]
   Genes: ompN [EcSMS35_1776] or phoE [EcSMS35_0295] or ompF [EcSMS35_2191] or ompC [EcSMS35_2364]

150. glycerol transport via diffusion (extracellular to periplasm)
   Glycerol [extracellular space] ⇌ Glycerol [periplasm]
   Genes: ompN [EcSMS35_1776] or phoE [EcSMS35_0295] or ompF [EcSMS35_2191] or ompC [EcSMS35_2364]

151. Glycine transport via diffusion (extracellular to periplasm)
   Glycine [extracellular space] ⇌ Glycine [periplasm]
   Genes: ompN [EcSMS35_1776] or phoE [EcSMS35_0295] or ompF [EcSMS35_2191] or ompC [EcSMS35_2364]

152. GMP transport via diffusion (extracellular to periplasm)
   GMP [extracellular space] ⇌ GMP [periplasm]
   Genes: phoE [EcSMS35_0295] or ompN [EcSMS35_1776] or ompC [EcSMS35_2364] or ompF [EcSMS35_2191]

153. guanosine transport via diffusion (extracellular to periplasm)
   Guanosine [extracellular space] ⇌ Guanosine [periplasm]
   Genes: ompN [EcSMS35_1776] or phoE [EcSMS35_0295] or ompF [EcSMS35_2191] or ompC [EcSMS35_2364]

154. glutathione (ox) transport via diffusion (extracellular to periplasm)
   Oxidized glutathione [extracellular space] ⇌ Oxidized glutathione [periplasm]
   Genes: ompN [EcSMS35_1776] or phoE [EcSMS35_0295] or ompF [EcSMS35_2191] or ompC [EcSMS35_2364]

155. glutathione transport via diffusion (extracellular to periplasm)
   Reduced glutathione [extracellular space] ⇌ Reduced glutathione [periplasm]
   Genes: ompN [EcSMS35_1776] or phoE [EcSMS35_0295] or ompF [EcSMS35_2191] or ompC [EcSMS35_2364]

156. GTP transport via diffusion (extracellular to periplasm)
   GTP [extracellular space] ⇌ GTP [periplasm]
   Genes: ompN [EcSMS35_1776] or phoE [EcSMS35_0295] or ompF [EcSMS35_2191] or ompC [EcSMS35_2364]

157. hydrogen peroxide transport via diffusion (external)
   Hydrogen peroxide [extracellular space] ⇌ Hydrogen peroxide [periplasm]
   Genes: ompN [EcSMS35_1776] or phoE [EcSMS35_0295] or ompF [EcSMS35_2191] or ompC [EcSMS35_2364]

158. H2O transport via diffusion (extracellular to periplasm)
   H2O [extracellular space] ⇌ H2O [periplasm]
   Genes: ompN [EcSMS35_1776] or phoE [EcSMS35_0295] or EcSMS35_4260 or spontaneous or ompA [EcSMS35_2163] or ompC [EcSMS35_2364] or ompG [EcSMS35_1803] or ompF [EcSMS35_2191]

159. h2s transport via diffusion (extracellular to periplasm)
   Hydrogen sulfide [extracellular space] ⇌ Hydrogen sulfide [periplasm]
   Genes: ompN [EcSMS35_1776] or phoE [EcSMS35_0295] or ompF [EcSMS35_2191] or ompC [EcSMS35_2364]

160. hydrogen transport via diffusion (extracellular to periplasm)
   H2 [extracellular space] ⇌ H2 [periplasm]
   Genes: ompN [EcSMS35_1776] or phoE [EcSMS35_0295] or ompF [EcSMS35_2191] or ompC [EcSMS35_2364]

161. 3-hydroxycinnamic acid transport via diffusion (extracellular to periplasm)
   3-hydroxycinnamic acid [extracellular space] ⇌ 3-hydroxycinnamic acid [periplasm]
   Genes: ompN [EcSMS35_1776] or phoE [EcSMS35_0295] or ompF [EcSMS35_2191] or ompC [EcSMS35_2364]

162. mercury (Hg+2) transport via diffusion (extracellular to periplasm)
   Hg2+ [extracellular space] ⇌ Hg2+ [periplasm]
   Genes: ompN [EcSMS35_1776] or phoE [EcSMS35_0295] or ompF [EcSMS35_2191] or ompC [EcSMS35_2364]

163. L-histidine transport via diffusion (extracellular to periplasm)
   L-Histidine [extracellular space] ⇌ L-Histidine [periplasm]
   Genes: ompN [EcSMS35_1776] or phoE [EcSMS35_0295] or ompF [EcSMS35_2191] or ompC [EcSMS35_2364]

164. L-homoserine transport via diffusion (extracellular to periplasm)
   L-Homoserine [extracellular space] ⇌ L-Homoserine [periplasm]
   Genes: ompN [EcSMS35_1776] or phoE [EcSMS35_0295] or ompF [EcSMS35_2191] or ompC [EcSMS35_2364]

165. 3-(3-hydroxyphenyl)propionate transport via diffusion (extracellular to periplasm)
   3-(3-hydroxy-phenyl)propionate [extracellular space] ⇌ 3-(3-hydroxy-phenyl)propionate [periplasm]
   Genes: ompC [EcSMS35_2364] or ompF [EcSMS35_2191] or ompN [EcSMS35_1776] or phoE [EcSMS35_0295]

166. Hexanoate transport via diffusion (extracellular to periplasm)
   Hexanoate (n-C6:0) [extracellular space] ⇌ Hexanoate (n-C6:0) [periplasm]
   Genes: ompF [EcSMS35_2191] or ompC [EcSMS35_2364] or phoE [EcSMS35_0295] or ompN [EcSMS35_1776]

167. Hypoxanthine transport via diffusion (extracellular to periplasm)
   Hypoxanthine [extracellular space] ⇌ Hypoxanthine [periplasm]
   Genes: ompN [EcSMS35_1776] or phoE [EcSMS35_0295] or ompF [EcSMS35_2191] or ompC [EcSMS35_2364]

168. proton transport via diffusion (extracellular to periplasm)
   H+ [extracellular space] ⇌ H+ [periplasm]
   Genes: ompC [EcSMS35_2364] or ompF [EcSMS35_2191] or ompN [EcSMS35_1776] or phoE [EcSMS35_0295]

169. citrate transport via diffusion extracellular to periplasm
   Isocitrate [extracellular space] ⇌ Isocitrate [periplasm]
   Genes: ompN [EcSMS35_1776] or phoE [EcSMS35_0295] or ompC [EcSMS35_2364]

170. L-idonate transport via diffusion (extracellular to periplasm)
   L-Idonate [extracellular space] ⇌ L-Idonate [periplasm]
   Genes: ompN [EcSMS35_1776] or phoE [EcSMS35_0295] or ompF [EcSMS35_2191] or ompC [EcSMS35_2364]

171. L-isoleucine transport via diffusion (extracellular to periplasm)
   L-Isoleucine [extracellular space] ⇌ L-Isoleucine [periplasm]
   Genes: ompN [EcSMS35_1776] or phoE [EcSMS35_0295] or ompF [EcSMS35_2191] or ompC [EcSMS35_2364]

172. IMP transport via diffusion (extracellular to periplasm)
   IMP [extracellular space] ⇌ IMP [periplasm]
   Genes: ompN [EcSMS35_1776] or phoE [EcSMS35_0295] or ompF [EcSMS35_2191] or ompC [EcSMS35_2364]

173. Indole transport via diffusion (extracellular to periplasm)
   Indole [extracellular space] ⇌ Indole [periplasm]
   Genes: ompN [EcSMS35_1776] or phoE [EcSMS35_0295] or ompF [EcSMS35_2191] or ompC [EcSMS35_2364]

174. inositol transport via diffusion (extracellular to periplasm)
   myo-Inositol [extracellular space] ⇌ myo-Inositol [periplasm]
   Genes: ompN [EcSMS35_1776] or phoE [EcSMS35_0295] or ompF [EcSMS35_2191] or ompC [EcSMS35_2364]

175. isethionate transport via diffusion (extracellular to periplasm)
   Isethionic acid [extracellular space] ⇌ Isethionic acid [periplasm]
   Genes: ompN [EcSMS35_1776] or phoE [EcSMS35_0295] or ompF [EcSMS35_2191] or ompC [EcSMS35_2364]

176. potassium transport via diffusion (extracellular to periplasm)
   potassium [extracellular space] ⇌ potassium [periplasm]
   Genes: ompN [EcSMS35_1776] or phoE [EcSMS35_0295] or ompF [EcSMS35_2191] or ompC [EcSMS35_2364]

177. L-alanyl-D-glutamate transport via diffusion (extracellular to periplasm)
   L-alanine-D-glutamate [extracellular space] ⇌ L-alanine-D-glutamate [periplasm]
   Genes: phoE [EcSMS35_0295] or ompC [EcSMS35_2364] or ompN [EcSMS35_1776] or ompF [EcSMS35_2191]

178. L-alanyl-L-glutamate transport via diffusion (extracellular to periplasm)
   L-alanine-L-glutamate [extracellular space] ⇌ L-alanine-L-glutamate [periplasm]
   Genes: phoE [EcSMS35_0295] or ompC [EcSMS35_2364] or ompN [EcSMS35_1776] or ompF [EcSMS35_2191]

179. Lactose transport via diffusion (extracellular to periplasm)
   Lactose [extracellular space] ⇌ Lactose [periplasm]
   Genes: ompN [EcSMS35_1776] or phoE [EcSMS35_0295] or ompF [EcSMS35_2191] or ompC [EcSMS35_2364]

180. L-leucine transport via diffusion (extracellular to periplasm)
   L-Leucine [extracellular space] ⇌ L-Leucine [periplasm]
   Genes: ompN [EcSMS35_1776] or phoE [EcSMS35_0295] or ompF [EcSMS35_2191] or ompC [EcSMS35_2364]

181. lipoate transport via diffusion (extracellular to periplasm)
   Lipoate [extracellular space] ⇌ Lipoate [periplasm]
   Genes: ompF [EcSMS35_2191] or ompN [EcSMS35_1776] or ompC [EcSMS35_2364] or phoE [EcSMS35_0295]

182. L-lysine transport via diffusion (extracellular to periplasm)
   L-Lysine [extracellular space] ⇌ L-Lysine [periplasm]
   Genes: ompN [EcSMS35_1776] or phoE [EcSMS35_0295] or ompF [EcSMS35_2191] or ompC [EcSMS35_2364]

183. L-Lyxose transport via diffusion (extracellular to periplasm)
   L-Lyxose [extracellular space] ⇌ L-Lyxose [periplasm]
   Genes: ompN [EcSMS35_1776] or phoE [EcSMS35_0295] or ompF [EcSMS35_2191] or ompC [EcSMS35_2364]

184. L-lactate transport via diffusion (extracellular to periplasm)
   L-Lactate [extracellular space] ⇌ L-Lactate [periplasm]
   Genes: ompC [EcSMS35_2364] or ompF [EcSMS35_2191] or ompN [EcSMS35_1776] or phoE [EcSMS35_0295]

185. D-Malate transport via diffusion (extracellular to periplasm)
   D-Malate [extracellular space] ⇌ D-Malate [periplasm]
   Genes: phoE [EcSMS35_0295] or ompC [EcSMS35_2364] or ompN [EcSMS35_1776] or ompF [EcSMS35_2191]

186. Malate transport via diffusion (extracellular to periplasm)
   L-Malate [extracellular space] ⇌ L-Malate [periplasm]
   Genes: ompN [EcSMS35_1776] or phoE [EcSMS35_0295] or ompF [EcSMS35_2191] or ompC [EcSMS35_2364]

187. Mannose 6-phosphate transport via diffusion (extracellular to periplasm)
   D-Mannose 6-phosphate [extracellular space] ⇌ D-Mannose 6-phosphate [periplasm]
   Genes: ompN [EcSMS35_1776] or phoE [EcSMS35_0295] or ompF [EcSMS35_2191] or ompC [EcSMS35_2364]

188. 2-O-alpha-mannosyl-D-glycerate transport via diffusion (extracellular to periplasm)
   2(alpha-D-Mannosyl)-D-glycerate [extracellular space] ⇌ 2(alpha-D-Mannosyl)-D-glycerate [periplasm]
   Genes: ompN [EcSMS35_1776] or phoE [EcSMS35_0295] or ompF [EcSMS35_2191] or ompC [EcSMS35_2364]

189. D-mannose transport via diffusion (extracellular to periplasm)
   D-Mannose [extracellular space] ⇌ D-Mannose [periplasm]
   Genes: ompN [EcSMS35_1776] or phoE [EcSMS35_0295] or ompF [EcSMS35_2191] or ompC [EcSMS35_2364]

190. melibiose transport via diffusion (extracellular to periplasm)
   Melibiose [extracellular space] ⇌ Melibiose [periplasm]
   Genes: ompN [EcSMS35_1776] or phoE [EcSMS35_0295] or ompF [EcSMS35_2191] or ompC [EcSMS35_2364]

191. Methanol transport via diffusion (extracellular to periplasm)
   Methanol [extracellular space] ⇌ Methanol [periplasm]
   Genes: ompC [EcSMS35_2364] or ompN [EcSMS35_1776] or ompF [EcSMS35_2191] or phoE [EcSMS35_0295]

192. D-methionine transport via diffusion (extracellular to periplasm)
   D-Methionine [extracellular space] ⇌ D-Methionine [periplasm]
   Genes: ompN [EcSMS35_1776] or phoE [EcSMS35_0295] or ompF [EcSMS35_2191] or ompC [EcSMS35_2364]

193. L-methionine S-oxide diffusion (extracellular)
   L-Methionine Sulfoxide [extracellular space] ⇌ L-Methionine Sulfoxide [periplasm]
   Genes: ompN [EcSMS35_1776] or phoE [EcSMS35_0295] or ompF [EcSMS35_2191] or ompC [EcSMS35_2364]

194. L-methionine R-oxide diffusion (extracellular)
   L-methionine-R-sulfoxide [extracellular space] ⇌ L-methionine-R-sulfoxide [periplasm]
   Genes: ompN [EcSMS35_1776] or phoE [EcSMS35_0295] or ompF [EcSMS35_2191] or ompC [EcSMS35_2364]

195. L-methionine transport via diffusion (extracellular to periplasm)
   L-Methionine [extracellular space] ⇌ L-Methionine [periplasm]
   Genes: ompN [EcSMS35_1776] or phoE [EcSMS35_0295] or ompF [EcSMS35_2191] or ompC [EcSMS35_2364]

196. magnesium (Mg+2) transport via diffusion (extracellular to periplasm)
   magnesium [extracellular space] ⇌ magnesium [periplasm]
   Genes: ompN [EcSMS35_1776] or phoE [EcSMS35_0295] or ompF [EcSMS35_2191] or ompC [EcSMS35_2364]

197. Minocycline transport via diffusion (extracellular to periplasm)
   minocycline [extracellular space] ⇌ minocycline [periplasm]
   Genes: ompF [EcSMS35_2191] or ompN [EcSMS35_1776] or ompC [EcSMS35_2364] or phoE [EcSMS35_0295]

198. S-methyl-L-methionine transport via diffusion (extracellular to periplasm)
   S-Methyl-L-methionine [extracellular space] ⇌ S-Methyl-L-methionine [periplasm]
   Genes: ompN [EcSMS35_1776] or phoE [EcSMS35_0295] or ompF [EcSMS35_2191] or ompC [EcSMS35_2364]

199. mannitol transport via diffusion (extracellular to periplasm)
   D-Mannitol [extracellular space] ⇌ D-Mannitol [periplasm]
   Genes: ompN [EcSMS35_1776] or phoE [EcSMS35_0295] or ompF [EcSMS35_2191] or ompC [EcSMS35_2364]

200. Manganese (Mn+2) transport via diffusion (extracellular to periplasm)
   Mn2+ [extracellular space] ⇌ Mn2+ [periplasm]
   Genes: ompN [EcSMS35_1776] or phoE [EcSMS35_0295] or ompF [EcSMS35_2191] or ompC [EcSMS35_2364]

201. molybdate transport via diffusion (extracellular to periplasm)
   Molybdate [extracellular space] ⇌ Molybdate [periplasm]
   Genes: ompN [EcSMS35_1776] or phoE [EcSMS35_0295] or ompF [EcSMS35_2191] or ompC [EcSMS35_2364]

202. methanesulfonate transport via diffusion (extracellular to periplasm)
   methanesulfonate [extracellular space] ⇌ methanesulfonate [periplasm]
   Genes: ompN [EcSMS35_1776] or phoE [EcSMS35_0295] or ompF [EcSMS35_2191] or ompC [EcSMS35_2364]

203. nitrious oxide transport via diffusion (extracellular to periplasm)
   Nitrous oxide [extracellular space] ⇌ Nitrous oxide [periplasm]
   Genes: ompN [EcSMS35_1776] or phoE [EcSMS35_0295] or ompF [EcSMS35_2191] or ompC [EcSMS35_2364]

204. Nicotinic acid transport via diffusion (extracellular to periplasm)
   Nicotinate [extracellular space] ⇌ Nicotinate [periplasm]
   Genes: ompN [EcSMS35_1776] or phoE [EcSMS35_0295] or ompF [EcSMS35_2191] or ompC [EcSMS35_2364]

205. sodium transport via diffusion (extracellular to periplasm)
   Sodium [extracellular space] ⇌ Sodium [periplasm]
   Genes: ompN [EcSMS35_1776] or phoE [EcSMS35_0295] or ompF [EcSMS35_2191] or ompC [EcSMS35_2364]

206. ammonia transport via diffusion (extracellular to periplasm)
   Ammonium [extracellular space] ⇌ Ammonium [periplasm]
   Genes: ompN [EcSMS35_1776] or phoE [EcSMS35_0295] or ompF [EcSMS35_2191] or ompC [EcSMS35_2364]

207. nickel transport via diffusion (extracellular to periplasm)
   nickel [extracellular space] ⇌ nickel [periplasm]
   Genes: ompN [EcSMS35_1776] or phoE [EcSMS35_0295] or ompF [EcSMS35_2191] or ompC [EcSMS35_2364]

208. NMN transport via diffusion (extracellular to periplasm)
   NMN [extracellular space] ⇌ NMN [periplasm]
   Genes: ompN [EcSMS35_1776] or phoE [EcSMS35_0295] or ompF [EcSMS35_2191] or ompC [EcSMS35_2364]

209. nitrite transport via diffusion (extracellular to periplasm)
   Nitrite [extracellular space] ⇌ Nitrite [periplasm]
   Genes: ompN [EcSMS35_1776] or phoE [EcSMS35_0295] or ompF [EcSMS35_2191] or ompC [EcSMS35_2364]

210. nitrate transport via diffusion (extracellular to periplasm)
   Nitrate [extracellular space] ⇌ Nitrate [periplasm]
   Genes: ompF [EcSMS35_2191] or ompN [EcSMS35_1776] or phoE [EcSMS35_0295] or ompC [EcSMS35_2364]

211. nitric oxide transport via diffusion (extracellular to periplasm)
   Nitric oxide [extracellular space] ⇌ Nitric oxide [periplasm]
   Genes: ompN [EcSMS35_1776] or phoE [EcSMS35_0295] or ompF [EcSMS35_2191] or ompC [EcSMS35_2364]

212. superoxide anion transport via diffusion (extracellular to periplasm)
   Superoxide anion [extracellular space] ⇌ Superoxide anion [periplasm]
   Genes: phoE [EcSMS35_0295] or ompN [EcSMS35_1776] or ompC [EcSMS35_2364] or ompF [EcSMS35_2191]

213. oxygen transport via diffusion (extracellular to periplasm)
   O2 [extracellular space] ⇌ O2 [periplasm]
   Genes: ompN [EcSMS35_1776] or phoE [EcSMS35_0295] or ompF [EcSMS35_2191] or ompC [EcSMS35_2364]

214. Oxaloacetate transport via diffusion extracellular to periplasm, EC 5.3.2.2
   Oxaloacetate [extracellular space] ⇌ Oxaloacetate [periplasm]
   Genes: phoE [EcSMS35_0295] or ompN [EcSMS35_1776] or ompC [EcSMS35_2364]

215. Octanoate transport via diffusion (extracellular to periplasm)
   octanoate (n-C8:0) [extracellular space] ⇌ octanoate (n-C8:0) [periplasm]
   Genes: ompN [EcSMS35_1776] or phoE [EcSMS35_0295] or ompF [EcSMS35_2191] or ompC [EcSMS35_2364]

216. ornithine transport via diffusion (extracellular to periplasm)
   Ornithine [extracellular space] ⇌ Ornithine [periplasm]
   Genes: ompN [EcSMS35_1776] or phoE [EcSMS35_0295] or ompF [EcSMS35_2191] or ompC [EcSMS35_2364]

217. Orotate transport via diffusion (extracellular to periplasm)
   Orotate [extracellular space] ⇌ Orotate [periplasm]
   Genes: ompF [EcSMS35_2191] or ompC [EcSMS35_2364] or ompN [EcSMS35_1776] or phoE [EcSMS35_0295]

218. phenethylacetaldehyde transport via diffusion (extracellular to periplasm)
   Phenylacetaldehyde [extracellular space] ⇌ Phenylacetaldehyde [periplasm]
   Genes: ompN [EcSMS35_1776] or phoE [EcSMS35_0295] or ompF [EcSMS35_2191] or ompC [EcSMS35_2364]

219. phenethylamine transport via diffusion (extracellular to periplasm)
   Phenethylamine [extracellular space] ⇌ Phenethylamine [periplasm]
   Genes: ompN [EcSMS35_1776] or phoE [EcSMS35_0295] or ompF [EcSMS35_2191] or ompC [EcSMS35_2364]

220. L-phenylalanine transport via diffusion (extracellular to periplasm)
   L-Phenylalanine [extracellular space] ⇌ L-Phenylalanine [periplasm]
   Genes: ompN [EcSMS35_1776] or phoE [EcSMS35_0295] or ompF [EcSMS35_2191] or ompC [EcSMS35_2364]

221. phosphate transport via diffusion (extracellular to periplasm)
   Phosphate [extracellular space] ⇌ Phosphate [periplasm]
   Genes: ompN [EcSMS35_1776] or phoE [EcSMS35_0295] or ompF [EcSMS35_2191] or ompC [EcSMS35_2364]

222. Pantothenate transport via diffusion (extracellular to periplasm)
   (R)-Pantothenate [extracellular space] ⇌ (R)-Pantothenate [periplasm]
   Genes: ompN [EcSMS35_1776] or phoE [EcSMS35_0295] or ompF [EcSMS35_2191] or ompC [EcSMS35_2364]

223. propanal transport via diffusion (extracellular to periplasm)
   Propanal [extracellular space] ⇌ Propanal [periplasm]
   Genes: ompN [EcSMS35_1776] or phoE [EcSMS35_0295] or ompF [EcSMS35_2191] or ompC [EcSMS35_2364]

224. propionate transport via diffusion
   Propionate (n-C3:0) [extracellular space] ⇌ Propionate (n-C3:0) [periplasm]
   Genes: ompC [EcSMS35_2364] or ompN [EcSMS35_1776] or ompF [EcSMS35_2191] or phoE [EcSMS35_0295]

225. 3-phenylpropionate transport via diffusion (extracellular to periplasm)
   Phenylpropanoate [extracellular space] ⇌ Phenylpropanoate [periplasm]
   Genes: ompN [EcSMS35_1776] or phoE [EcSMS35_0295] or ompF [EcSMS35_2191] or ompC [EcSMS35_2364]

226. Phosphonate transport via diffusion (extracellular to periplasm)
   Phosphonate [extracellular space] ⇌ Phosphonate [periplasm]
   Genes: ompN [EcSMS35_1776] or phoE [EcSMS35_0295] or ompF [EcSMS35_2191] or ompC [EcSMS35_2364]

227. L-Prolinylglycine transport via diffusion (extracellular to periplasm)
   L-Prolinylglycine [extracellular space] ⇌ L-Prolinylglycine [periplasm]
   Genes: ompN [EcSMS35_1776] or phoE [EcSMS35_0295] or ompF [EcSMS35_2191] or ompC [EcSMS35_2364]

228. L-proline transport via diffusion (extracellular to periplasm)
   L-Proline [extracellular space] ⇌ L-Proline [periplasm]
   Genes: phoE [EcSMS35_0295] or ompN [EcSMS35_1776] or ompC [EcSMS35_2364] or ompF [EcSMS35_2191]

229. psicoselysine transporter via diffusion (extracellular)
   psicoselysine [extracellular space] ⇌ psicoselysine [periplasm]
   Genes: phoE [EcSMS35_0295] or ompC [EcSMS35_2364] or ompN [EcSMS35_1776] or ompF [EcSMS35_2191]

230. phospho-L-serine transport via diffusion (extracellular to periplasm)
   O-Phospho-L-serine [extracellular space] ⇌ O-Phospho-L-serine [periplasm]
   Genes: ompN [EcSMS35_1776] or phoE [EcSMS35_0295] or ompF [EcSMS35_2191] or ompC [EcSMS35_2364]

231. putrescine transport via diffusion (extracellular to periplasm)
   Putrescine [extracellular space] ⇌ Putrescine [periplasm]
   Genes: ompN [EcSMS35_1776] or phoE [EcSMS35_0295] or ompF [EcSMS35_2191] or ompC [EcSMS35_2364]

232. pyridoxamine transport via diffusion (extracellular)
   Pyridoxamine [extracellular space] ⇌ Pyridoxamine [periplasm]
   Genes: ompN [EcSMS35_1776] or ompC [EcSMS35_2364] or ompF [EcSMS35_2191] or phoE [EcSMS35_0295]

233. pyridoxine transport via diffusion (extracellular)
   Pyridoxine [extracellular space] ⇌ Pyridoxine [periplasm]
   Genes: ompN [EcSMS35_1776] or ompC [EcSMS35_2364] or ompF [EcSMS35_2191] or phoE [EcSMS35_0295]

234. pyridoxal transport via diffusion (extracellular)
   Pyridoxal [extracellular space] ⇌ Pyridoxal [periplasm]
   Genes: ompN [EcSMS35_1776] or ompC [EcSMS35_2364] or ompF [EcSMS35_2191] or phoE [EcSMS35_0295]

235. pyruvate transport via diffusion (extracellular to periplasm)
   Pyruvate [extracellular space] ⇌ Pyruvate [periplasm]
   Genes: ompN [EcSMS35_1776] or phoE [EcSMS35_0295] or ompF [EcSMS35_2191] or ompC [EcSMS35_2364]

236. Quinate transport via diffusion (extracellular to periplasm)
   Quinate [extracellular space] ⇌ Quinate [periplasm]
   Genes: phoE [EcSMS35_0295] or ompC [EcSMS35_2364] or ompN [EcSMS35_1776] or ompF [EcSMS35_2191]

237. Ribose 5-phosphate transport via diffusion (extracellular to periplasm)
   alpha-D-Ribose 5-phosphate [extracellular space] ⇌ alpha-D-Ribose 5-phosphate [periplasm]
   Genes: ompN [EcSMS35_1776] or phoE [EcSMS35_0295] or ompF [EcSMS35_2191] or ompC [EcSMS35_2364]

238. R raffinose transport transport via diffusion extracellular to - periplasm
   M Raffinose - [extracellular space] ⇌ M Raffinose - [periplasm]
   Genes: ompN [EcSMS35_1776] or phoE [EcSMS35_0295] or ompF [EcSMS35_2191] or ompC [EcSMS35_2364]

239. ribose transport via diffusion (extracellular to periplasm)
   D-Ribose [extracellular space] ⇌ D-Ribose [periplasm]
   Genes: ompN [EcSMS35_1776] or phoE [EcSMS35_0295] or ompF [EcSMS35_2191] or ompC [EcSMS35_2364]

240. L-rhamnose transport via diffusion (extracellular to periplasm)
   L-Rhamnose [extracellular space] ⇌ L-Rhamnose [periplasm]
   Genes: ompF [EcSMS35_2191] or ompC [EcSMS35_2364] or phoE [EcSMS35_0295] or ompN [EcSMS35_1776]

241. Salmochelin SX via diffusion extracellular to periplasm
   Salmochelin-SX [extracellular space] ⇌ Salmochelin-SX [periplasm]
   Genes: ompN [EcSMS35_1776] or phoE [EcSMS35_0295] or ompC [EcSMS35_2364]

242. R Salicin transport transport via diffusion extracellular to - periplasm
   M Salicin - [extracellular space] ⇌ M Salicin - [periplasm]
   Genes: ompN [EcSMS35_1776] or phoE [EcSMS35_0295] or ompF [EcSMS35_2191] or ompC [EcSMS35_2364]

243. R Salicin transport via - permease
   M Salicin - [periplasm] → M Salicin - [cytosol]
   Genes: bglH [EcSMS35_1636]

244. D-sorbitol transport via diffusion (extracellular to periplasm)
   D-Sorbitol [extracellular space] ⇌ D-Sorbitol [periplasm]
   Genes: ompN [EcSMS35_1776] or phoE [EcSMS35_0295] or ompF [EcSMS35_2191] or ompC [EcSMS35_2364]

245. selenate transport via diffusion (extracellular to periplasm)
   Selenate [extracellular space] ⇌ Selenate [periplasm]
   Genes: ompC [EcSMS35_2364] or ompN [EcSMS35_1776] or ompF [EcSMS35_2191] or phoE [EcSMS35_0295]

246. L-serine transport via diffusion (extracellular to periplasm)
   L-Serine [extracellular space] ⇌ L-Serine [periplasm]
   Genes: ompN [EcSMS35_1776] or phoE [EcSMS35_0295] or ompF [EcSMS35_2191] or ompC [EcSMS35_2364]

247. shikimate transport via diffusion (extracellular to periplasm)
   Shikimate [extracellular space] ⇌ Shikimate [periplasm]
   Genes: ompN [EcSMS35_1776] or phoE [EcSMS35_0295] or ompF [EcSMS35_2191] or ompC [EcSMS35_2364]

248. selenite transport via diffusion (extracellular to periplasm)
   selenite [extracellular space] ⇌ selenite [periplasm]
   Genes: ompC [EcSMS35_2364] or ompN [EcSMS35_1776] or ompF [EcSMS35_2191] or phoE [EcSMS35_0295]

249. SO2 transport via diffusion (extracellular to periplasm)
   sulfur dioxide [extracellular space] ⇌ sulfur dioxide [periplasm]
   Genes: ompN [EcSMS35_1776] or phoE [EcSMS35_0295] or ompF [EcSMS35_2191] or ompC [EcSMS35_2364]

250. sulfite transport via diffusion (extracellular to periplasm)
   Sulfite [extracellular space] ⇌ Sulfite [periplasm]
   Genes: ompN [EcSMS35_1776] or phoE [EcSMS35_0295] or ompF [EcSMS35_2191] or ompC [EcSMS35_2364]

251. sulfate transport via diffusion (extracellular to periplasm)
   Sulfate [extracellular space] ⇌ Sulfate [periplasm]
   Genes: ompN [EcSMS35_1776] or phoE [EcSMS35_0295] or ompF [EcSMS35_2191] or ompC [EcSMS35_2364]

252. spermidine transport via diffusion (extracellular to periplasm)
   Spermidine [extracellular space] ⇌ Spermidine [periplasm]
   Genes: ompN [EcSMS35_1776] or phoE [EcSMS35_0295] or ompF [EcSMS35_2191] or ompC [EcSMS35_2364]

253. succinate transport via diffusion (extracellular to periplasm)
   Succinate [extracellular space] ⇌ Succinate [periplasm]
   Genes: ompN [EcSMS35_1776] or phoE [EcSMS35_0295] or ompF [EcSMS35_2191] or ompC [EcSMS35_2364]

254. sucrose transport transport via diffusion (extracellular to periplasm)
   Sucrose [extracellular space] ⇌ Sucrose [periplasm]
   Genes: ompN [EcSMS35_1776] or phoE [EcSMS35_0295] or ompF [EcSMS35_2191] or ompC [EcSMS35_2364]

255. sulfoaceate transport via diffusion (extracellular to periplasm)
   sulfoacetate [extracellular space] ⇌ sulfoacetate [periplasm]
   Genes: phoE [EcSMS35_0295] or ompN [EcSMS35_1776] or ompC [EcSMS35_2364] or ompF [EcSMS35_2191]

256. D Tagatose transport via diffusion extracellular to periplasm
   D-Tagatose [extracellular space] ⇌ D-Tagatose [periplasm]
   Genes: ompN [EcSMS35_1776] or phoE [EcSMS35_0295] or ompC [EcSMS35_2364]

257. D-tartrate transport via diffusion (extracellular to periplasm)
   D-tartrate [extracellular space] ⇌ D-tartrate [periplasm]
   Genes: phoE [EcSMS35_0295] or ompN [EcSMS35_1776] or ompC [EcSMS35_2364] or ompF [EcSMS35_2191]

258. Tartrate transport via diffusion (extracellular to periplasm)
   L-tartrate [extracellular space] ⇌ L-tartrate [periplasm]
   Genes: ompN [EcSMS35_1776] or phoE [EcSMS35_0295] or ompF [EcSMS35_2191] or ompC [EcSMS35_2364]

259. taurine transport via diffusion (extracellular to periplasm)
   Taurine [extracellular space] ⇌ Taurine [periplasm]
   Genes: ompN [EcSMS35_1776] or phoE [EcSMS35_0295] or ompF [EcSMS35_2191] or ompC [EcSMS35_2364]

260. Thiocyanate transport via diffusion (extracellular to periplasm)
   Thiocyanate [extracellular space] ⇌ Thiocyanate [periplasm]
   Genes: ompN [EcSMS35_1776] or phoE [EcSMS35_0295] or ompF [EcSMS35_2191] or ompC [EcSMS35_2364]

261. Tetrathionate transport via diffusion extracellular to periplasm
   Tetrathionate [extracellular space] ⇌ Tetrathionate [periplasm]
   Genes: ompN [EcSMS35_1776] or phoE [EcSMS35_0295] or ompC [EcSMS35_2364]

262. thymidine transport via diffusion (extracellular to periplasm)
   Thymidine [extracellular space] ⇌ Thymidine [periplasm]
   Genes: ompN [EcSMS35_1776] or phoE [EcSMS35_0295] or ompF [EcSMS35_2191] or ompC [EcSMS35_2364]

263. Thiamine transport via diffusion (extracellular to periplasm)
   Thiamin [extracellular space] ⇌ Thiamin [periplasm]
   Genes: ompN [EcSMS35_1776] or phoE [EcSMS35_0295] or ompF [EcSMS35_2191] or ompC [EcSMS35_2364]

264. phospho-L-threonine transport via diffusion (extracellular to periplasm)
   L-Threonine O-3-phosphate [extracellular space] ⇌ L-Threonine O-3-phosphate [periplasm]
   Genes: ompN [EcSMS35_1776] or phoE [EcSMS35_0295] or ompF [EcSMS35_2191] or ompC [EcSMS35_2364]

265. L-threonine transport via diffusion (extracellular to periplasm)
   L-Threonine [extracellular space] ⇌ L-Threonine [periplasm]
   Genes: ompN [EcSMS35_1776] or phoE [EcSMS35_0295] or ompF [EcSMS35_2191] or ompC [EcSMS35_2364]

266. thymine transport via diffusion (extracellular to periplasm)
   Thymine [extracellular space] ⇌ Thymine [periplasm]
   Genes: ompC [EcSMS35_2364] or ompF [EcSMS35_2191] or ompN [EcSMS35_1776] or phoE [EcSMS35_0295]

267. Trimethylamine N-oxide transport via diffusion (extracellular to periplasm)
   Trimethylamine N-oxide [extracellular space] ⇌ Trimethylamine N-oxide [periplasm]
   Genes: ompN [EcSMS35_1776] or phoE [EcSMS35_0295] or ompF [EcSMS35_2191] or ompC [EcSMS35_2364]

268. Trimethylamine transport via diffusion (extracellular to periplasm)
   trimethylamine [extracellular space] ⇌ trimethylamine [periplasm]
   Genes: ompN [EcSMS35_1776] or phoE [EcSMS35_0295] or ompF [EcSMS35_2191] or ompC [EcSMS35_2364]

269. trehalose transport via diffusion (extracellular to periplasm)
   Trehalose [extracellular space] ⇌ Trehalose [periplasm]
   Genes: ompN [EcSMS35_1776] or phoE [EcSMS35_0295] or ompF [EcSMS35_2191] or ompC [EcSMS35_2364]

270. L-tryptophan transport via diffusion (extracellular to periplasm)
   L-Tryptophan [extracellular space] ⇌ L-Tryptophan [periplasm]
   Genes: ompN [EcSMS35_1776] or phoE [EcSMS35_0295] or ompF [EcSMS35_2191] or ompC [EcSMS35_2364]

271. thiosulfate transport via diffusion (extracellular to periplasm)
   Thiosulfate [extracellular space] ⇌ Thiosulfate [periplasm]
   Genes: ompN [EcSMS35_1776] or phoE [EcSMS35_0295] or ompF [EcSMS35_2191] or ompC [EcSMS35_2364]

272. Tetracycline transport via diffusion (extracellular to periplasm)
   tetracycline [extracellular space] ⇌ tetracycline [periplasm]
   Genes: ompF [EcSMS35_2191] or ompN [EcSMS35_1776] or ompC [EcSMS35_2364] or phoE [EcSMS35_0295]

273. tungstate transport via diffusion (extracellular to periplasm)
   tungstate [extracellular space] ⇌ tungstate [periplasm]
   Genes: phoE [EcSMS35_0295] or ompC [EcSMS35_2364] or ompN [EcSMS35_1776] or ompF [EcSMS35_2191]

274. tyramine transport via diffusion (extracellular to periplasm)
   Tyramine [extracellular space] ⇌ Tyramine [periplasm]
   Genes: ompN [EcSMS35_1776] or phoE [EcSMS35_0295] or ompF [EcSMS35_2191] or ompC [EcSMS35_2364]

275. phopho-L-tyrosine transport via diffusion (extracellular to periplasm)
   Phosphotyrosine [extracellular space] ⇌ Phosphotyrosine [periplasm]
   Genes: ompF [EcSMS35_2191] or ompC [EcSMS35_2364] or phoE [EcSMS35_0295] or ompN [EcSMS35_1776]

276. L-tyrosine transport via diffusion (extracellular to periplasm)
   L-Tyrosine [extracellular space] ⇌ L-Tyrosine [periplasm]
   Genes: ompN [EcSMS35_1776] or phoE [EcSMS35_0295] or ompF [EcSMS35_2191] or ompC [EcSMS35_2364]

277. UDP-N-acetyl-D-glucosamine transport via diffusion (extracellular to periplasm)
   UDP-N-acetyl-D-glucosamine [extracellular space] ⇌ UDP-N-acetyl-D-glucosamine [periplasm]
   Genes: ompN [EcSMS35_1776] or phoE [EcSMS35_0295] or ompF [EcSMS35_2191] or ompC [EcSMS35_2364]

278. UDP-N-acetyl-D-galactosamine transport via diffusion (extracellular to periplasm)
   UDP-N-acetyl-D-galactosamine [extracellular space] ⇌ UDP-N-acetyl-D-galactosamine [periplasm]
   Genes: ompN [EcSMS35_1776] or phoE [EcSMS35_0295] or ompF [EcSMS35_2191] or ompC [EcSMS35_2364]

279. UDPgalactose transport via diffusion (extracellular to periplasm)
   UDPgalactose [extracellular space] ⇌ UDPgalactose [periplasm]
   Genes: ompN [EcSMS35_1776] or phoE [EcSMS35_0295] or ompF [EcSMS35_2191] or ompC [EcSMS35_2364]

280. UDP-D-glucuronate transport via diffusion (extracellular to periplasm)
   UDP-D-glucuronate [extracellular space] ⇌ UDP-D-glucuronate [periplasm]
   Genes: ompN [EcSMS35_1776] or phoE [EcSMS35_0295] or ompF [EcSMS35_2191] or ompC [EcSMS35_2364]

281. UDPglucose transport via diffusion (extracellular to periplasm)
   UDPglucose [extracellular space] ⇌ UDPglucose [periplasm]
   Genes: ompN [EcSMS35_1776] or phoE [EcSMS35_0295] or ompF [EcSMS35_2191] or ompC [EcSMS35_2364]

282. UMP transport via diffusion (extracellular to periplasm)
   UMP [extracellular space] ⇌ UMP [periplasm]
   Genes: ompC [EcSMS35_2364] or ompF [EcSMS35_2191] or ompN [EcSMS35_1776] or phoE [EcSMS35_0295]

283. uracil transport via diffusion (extracellular to periplasm)
   Uracil [extracellular space] ⇌ Uracil [periplasm]
   Genes: ompN [EcSMS35_1776] or phoE [EcSMS35_0295] or ompF [EcSMS35_2191] or ompC [EcSMS35_2364]

284. Urea transport via diffusion (extracellular to periplasm)
   Urea [extracellular space] ⇌ Urea [periplasm]
   Genes: ompN [EcSMS35_1776] or phoE [EcSMS35_0295] or ompF [EcSMS35_2191] or ompC [EcSMS35_2364]

285. L-valine transport via diffusion (extracellular to periplasm)
   L-Valine [extracellular space] ⇌ L-Valine [periplasm]
   Genes: ompN [EcSMS35_1776] or phoE [EcSMS35_0295] or ompF [EcSMS35_2191] or ompC [EcSMS35_2364]

286. xanthine transport via diffusion (extracellular to periplasm)
   Xanthine [extracellular space] ⇌ Xanthine [periplasm]
   Genes: ompN [EcSMS35_1776] or phoE [EcSMS35_0295] or ompF [EcSMS35_2191] or ompC [EcSMS35_2364]

287. XMP transport via diffusion (extracellular to periplasm)
   Xanthosine 5'-phosphate [extracellular space] ⇌ Xanthosine 5'-phosphate [periplasm]
   Genes: ompN [EcSMS35_1776] or phoE [EcSMS35_0295] or ompF [EcSMS35_2191] or ompC [EcSMS35_2364]

288. xanthosine transport via diffusion (extracellular to periplasm)
   Xanthosine [extracellular space] ⇌ Xanthosine [periplasm]
   Genes: ompN [EcSMS35_1776] or phoE [EcSMS35_0295] or ompF [EcSMS35_2191] or ompC [EcSMS35_2364]

289. L-xylulose transport via diffusion (extracellular to periplasm)
   L-Xylulose [extracellular space] ⇌ L-Xylulose [periplasm]
   Genes: ompN [EcSMS35_1776] or phoE [EcSMS35_0295] or ompF [EcSMS35_2191] or ompC [EcSMS35_2364]

290. D-xylose transport via diffusion (extracellular to periplasm)
   D-Xylose [extracellular space] ⇌ D-Xylose [periplasm]
   Genes: ompN [EcSMS35_1776] or phoE [EcSMS35_0295] or ompF [EcSMS35_2191] or ompC [EcSMS35_2364]

291. zinc (Zn+2) transport via diffusion (extracellular to periplasm)
   Zinc [extracellular space] ⇌ Zinc [periplasm]
   Genes: ompN [EcSMS35_1776] or phoE [EcSMS35_0295] or ompF [EcSMS35_2191] or ompC [EcSMS35_2364]